Pathway: C5-Branched dibasic acid metabolism - Acinetobacter baumannii AB031
KEGG pathway abaa00660
Organism: Acinetobacter baumannii AB031 (Prokaryotes > Bacteria > other Gammaproteobacteria > Acinetobacter)
Genes are placed on KEGG's reference pathway by orthology. The organism may not use every step.
Class: Metabolism > Carbohydrate metabolism

Isoleucine biosynthesis, pyruvate => 2-oxobutanoate (module M00535, partly present)
Step 1: Pyruvate => (R)-2-Methylmalate. Reaction R07399. No gene is listed for this step.
Step 2: (R)-2-Methylmalate <=> 2-Methylmaleate. (R)-2-Methylmalate <=> 2-Methylmaleate + H2O (R03896, EC 4.2.1.35). Catalysed by 3-isopropylmalate/(R)-2-methylmalate dehydratase large subunit: IX88_04370; 3-isopropylmalate/(R)-2-methylmalate dehydratase small subunit: IX88_04375.
Step 3: 2-Methylmaleate <=> D-erythro-3-Methylmalate. 2-Methylmaleate + H2O <=> D-erythro-3-Methylmalate (R03898, EC 4.2.1.35). Catalysed by 3-isopropylmalate/(R)-2-methylmalate dehydratase large subunit: IX88_04370; 3-isopropylmalate/(R)-2-methylmalate dehydratase small subunit: IX88_04375.
Step 4: D-erythro-3-Methylmalate <=> 2-Oxobutanoate. 2-Oxobutanoate + CO2 + NADH + H+ <=> D-erythro-3-Methylmalate + NAD+ (R00994, EC 1.1.1.85). Catalysed by 3-isopropylmalate dehydrogenase: IX88_04385.

Further reactions
* Pyruvate => (S)-2-Acetolactate. (S)-2-Acetolactate + CO2 <=> 2 Pyruvate (R00226, EC 2.2.1.6). Catalysed by acetolactate synthase I/II/III large subunit: IX88_04910, IX88_06795; acetolactate synthase I/III small subunit: IX88_04915.
* Itaconate <=> Itaconyl-CoA. ATP + Itaconate + CoA <=> ADP + Orthophosphate + Itaconyl-CoA (R02404, EC 6.2.1.5). Catalysed by succinyl-CoA synthetase alpha subunit: IX88_16675; succinyl-CoA synthetase beta subunit: sucC (IX88_16680).
